Path2Models BMID000000140412: Biosynthesis of vancomycin group antibiotics
Organism: Escherichia coli O7:K1 (strain IAI39 / ExPEC)
1 reaction and 4 genes.
The model assigns no subsystems; reactions are grouped by the KEGG pathway of their KEGG reaction, so a group may be only a fragment of its pathway. Arrows are two-way because the pipeline did not curate directions.

- H2O + dTDP-4-dehydro-6-deoxy-alpha-D-glucose ⇌ dTDP-alpha-D-glucose in the intracellular. dTDPglucose 4,6-hydro-lyase (EC 4.2.1.46), encoded by ECIAI39_0974 or ECIAI39_2999 or MetaCyc_GJ8I_1015_MONOMER or MetaCyc_GJ8I_3105_MONOMER.

Genes: ECIAI39_0974, ECIAI39_2999, MetaCyc_GJ8I_1015_MONOMER, MetaCyc_GJ8I_3105_MONOMER